AGORA2 Lactobacillus helveticus DSM 20075: Squalene and cholesterol synthesis
Organism: Lactobacillus helveticus DSM 20075
5 reactions and 5 genes.
Reactions are grouped by the subsystem they have in other AGORA2 strains.

1. Hydroxymethylglutaryl CoA synthase (HMGCOAS), EC 2.3.3.10
   CoA + H+ + Hydroxymethylglutaryl-CoA ⇌ Acetoacetyl-CoA + Acetyl-CoA + H2O  (cytoplasm)
   Genes: 585520.4.peg.1169

2. Mevalonate Kinase (ATP) Cytosol (MEVK1c)
   ATP + (R)-mevalonate → (R)-5-phosphonatomevalonate(3-) + ADP + H+  (cytoplasm)
   Genes: 585520.4.peg.1510

3. Phosphomevalonate Kinase, Cytosol (PMEVKc)
   (R)-5-phosphonatomevalonate(3-) + ATP → (R)-5-Diphosphomevalonate + ADP  (cytoplasm)
   Genes: 585520.4.peg.1512

4. Diphosphomevalonate Decarboxylase, Cytosol (DPMVDc)
   (R)-5-Diphosphomevalonate + ATP → ADP + CO2 + Isopentenyl diphosphate + phosphate  (cytoplasm)
   Genes: 585520.4.peg.1511

5. Isopentenyl-Diphosphate D-Isomerase (IPDDI), EC 5.3.3.2
   Isopentenyl diphosphate ⇌ Dimethylallyl diphosphate  (cytoplasm)
   Genes: 585520.4.peg.1513